AGORA2 Salmonella enterica subsp houtenae serovar 16 z4 z32 str RKS3027: Starch and sucrose metabolism
Organism: Salmonella enterica subsp houtenae serovar 16 z4 z32 str RKS3027
20 reactions and 14 genes.

- Maltose + maltotriose -> D-glucose + Maltotetraose in the cytosol. Amylomaltase (maltotriose) (EC 2.4.1.25), encoded by D088_RS1000000987330.
- H2O + alpha-Methyl-D-glucoside <-> D-glucose + methanol in the cytosol. beta-glucosidase (methyl-alpha-D-glucoside) (EC 3.2.1.21), encoded by D088_RS1000000988110.
- H2O + beta-Methylglucoside <-> D-glucose + methanol in the cytosol. beta-glucosidase (EC 3.2.1.21), encoded by D088_RS1000000988110.
- Maltose + Maltotetraose -> D-glucose + maltopentaose in the cytosol. Amylomaltase (maltotetraose) (EC 2.4.1.25), encoded by D088_RS1000000987330.
- Maltose + maltopentaose -> D-glucose + Maltohexaose in the cytosol. Amylomaltase (maltopentaose) (EC 2.4.1.25), encoded by D088_RS1000000987330.
- Maltose + Maltohexaose -> D-glucose + maltoheptaose in the cytosol. Amylomaltase (maltohexaose) (EC 2.4.1.25), encoded by D088_RS1000000987330.
- maltoheptaose + phosphate <-> D-Glucose 1-phosphate + Maltohexaose in the cytosol. Maltodextrin phosphorylase (maltoheptaose) (EC 2.4.1.1), encoded by D088_RS1000000987325.
- maltopentaose + phosphate <-> D-Glucose 1-phosphate + Maltotetraose in the cytosol. Maltodextrin phosphorylase (maltopentaose) (EC 2.4.1.1), encoded by D088_RS1000000987325.
- Maltohexaose + phosphate <-> D-Glucose 1-phosphate + maltopentaose in the cytosol. Maltodextrin phosphorylase (maltohexaose) (EC 2.4.1.1), encoded by D088_RS1000000987325.
- cellobiose + H2O -> 2 D-glucose in the cytosol. 1,4-beta-D-Glucan glucohydrolase (EC 3.2.1.21), encoded by D088_RS1000000988110.
- ADP alpha-D-glucoside(2-) -> ADP + Glycogen + H+ in the cytosol. glycogen synthase (ADPGlc) (EC 2.4.1.21), encoded by D088_RS1000000987290.
- Glycogen + phosphate -> D-Glucose 1-phosphate in the cytosol. glycogen phosphorylase, encoded by D088_RS1000000987325 or D088_RS1000000987295.
- H2O + Maltose -> 2 D-glucose in the cytosol. Alpha-Glucosidase (EC 3.2.1.20), encoded by D088_RS1000000975635 or D088_RS1000000974110.
- H2O + Maltose 6-phosphate -> D-Glucose 6-phosphate + D-glucose in the cytosol. maltose-6-phosphate hydrolase (EC 3.2.1.122), no gene assigned.
- D-Glucose 6-phosphate + UDPglucose -> H+ + alpha,alpha-Trehalose 6-phosphate + UDP in the cytosol. alpha,alpha-trehalose-phosphate synthase (UDP-forming) (EC 2.4.1.15), encoded by D088_RS1000000980425.
- H2O + alpha,alpha-Trehalose 6-phosphate -> D-Glucose 6-phosphate + D-glucose in the cytosol. trehalose-6-phosphate hydrolase (EC 3.2.1.93), encoded by D088_RS1000000990965.
- H2O + alpha,alpha-Trehalose 6-phosphate -> phosphate + Trehalose in the cytosol. trehalose-phosphatase (EC 3.1.3.12), encoded by D088_RS1000000980420.
- H2O + Trehalose -> 2 D-glucose in the cytosol. Alpha, Alpha-Trehalase (EC 3.2.1.28), encoded by D088_RS1000000980225 or D088_RS1000000987020.
- Acetyl-CoA + Maltose <-> Acetyl-maltose + CoA in the cytosol. maltose O-acetyltransferase (EC 2.3.1.79), encoded by D088_RS1000000973820.
- H2O + UDPglucose -> D-Glucose 1-phosphate + 2 H+ + UMP in the cytosol. UDPglucose Pyrophosphohydrolase (EC 3.6.1.45, 3.6.1.8, 3.6.1.9), encoded by D088_RS1000000974340.